De Novo Triacylglycerol Biosynthesis TG(18:1(9Z)/18:3(6Z,9Z,12Z)/22:4(7Z,10Z,13Z,16Z)) (SMP0066430, PW067440)

Organism: Mus musculus
Category: Metabolic

Reactions and transport:
1. NADH + Dihydroxyacetone phosphate + Hydrogen Ion => NAD + Glycerol 3-phosphate; catalysed by Glycerol-3-phosphate dehydrogenase [NAD(+)], cytoplasmic (Gpd1)
2. Oleoyl-CoA + Glycerol 3-phosphate => Coenzyme A + LPA(18:1(9Z)/0:0); catalysed by Glycerol-3-phosphate acyltransferase 1, mitochondrial (Gpam)
3. Transport: LPA(18:1(9Z)/0:0) [Mitochondrial Outer Membrane] => LPA(18:1(9Z)/0:0) [Endoplasmic Reticulum Membrane]
4. LPA(18:1(9Z)/0:0) + gamma-Linolenoyl-CoA => Coenzyme A + PA(18:1(9Z)/18:3(6Z,9Z,12Z)); catalysed by 1-acyl-sn-glycerol-3-phosphate acyltransferase beta (Agpat2)
5. Water + PA(18:1(9Z)/18:3(6Z,9Z,12Z)) => DG(18:1(9Z)/18:3(6Z,9Z,12Z)/0:0) + Phosphate; catalysed by Phosphatidate phosphatase LPIN1 (Lpin1)
6. DG(18:1(9Z)/18:3(6Z,9Z,12Z)/0:0) + Adrenoyl-CoA => Coenzyme A + TG(18:1(9Z)/18:3(6Z,9Z,12Z)/22:4(7Z,10Z,13Z,16Z)); catalysed by Diacylglycerol O-acyltransferase 1 (Dgat1)

Linked pathways:
Glycolysis via Dihydroxyacetone phosphate

Proteins:
Diacylglycerol O-acyltransferase 1 (Dgat1, Q9Z2A7); Glycerol-3-phosphate acyltransferase 1, mitochondrial (Gpam, Q61586); Phosphatidate phosphatase LPIN1 (Lpin1, Q91ZP3); 1-acyl-sn-glycerol-3-phosphate acyltransferase beta (Agpat2, Q8K3K7); Glycerol-3-phosphate dehydrogenase [NAD(+)], cytoplasmic (Gpd1, P13707)

Metabolites:
Adrenoyl-CoA; Coenzyme A; DG(18:1(9Z)/18:3(6Z,9Z,12Z)/0:0); Dihydroxyacetone phosphate; Glycerol 3-phosphate; Hydrogen Ion; LPA(18:1(9Z)/0:0); NAD; NADH; Oleoyl-CoA; PA(18:1(9Z)/18:3(6Z,9Z,12Z)); Phosphate; TG(18:1(9Z)/18:3(6Z,9Z,12Z)/22:4(7Z,10Z,13Z,16Z)); Water; gamma-Linolenoyl-CoA

Summary:
A triglyceride (TG, triacylglycerol, TAG, or triacylglyceride) is an ester derived from glycerol and three fatty acids. Triglycerides are the main constituents of body fat in humans and other animals, as well as vegetable fat. They are also present in the blood to enable the bidirectional transference of adipose fat and blood glucose from the liver, and are a major component of human skin oils (Wikipedia). De novo biosynthesis of triglycerides is also known as the phosphatidic acid pathway, and it is mainly associated with the liver and adipose tissue. All membrane-localized enzymes are coloured dark green in the image. First, dihydroxyacetone phosphate (or glycerone phosphate) from glycolysis is used by the cytosolic enzyme glycerol-3-phosphate dehydrogenase [NAD(+)] to synthesize sn-glycerol 3-phosphate. Second, the mitochondrial outer membrane enzyme glycerol-3-phosphate acyltransferase esterifies an acyl-group to the sn-1 position of sn-glycerol 3-phosphate to form 1-acyl-sn-glycerol 3-phosphate (lysophosphatidic acid or LPA). The next three steps are localized to the endoplasmic reticulum membrane. The enzyme 1-acyl-sn-glycerol-3-phosphate acyltransferase converts LPA into phosphatidic acid (1,2-diacyl-sn-glycerol 3-phosphate) by esterifying an acyl-group to the sn-2 position of the glycerol backbone. Next, magnesium-dependent phosphatidate phosphatase catalyzes the conversion of phosphatidic acid into diacylglycerol. Last, the enzyme diacylglycerol O-acyltransferase synthesizes triacylglycerol from diacylglycerol and a fatty acyl-CoA.